One subsystem of 1950478.0 (lanl/friendlyNets), a genome-scale metabolic model of Bacteroidales bacterium UBA3290: 3 reactions and 3 genes.
The model file names no subsystems; reactions are grouped by the subsystem or pathway that their identifiers have in BiGG, VMH, KEGG or MetaCyc, so a group may be only a fragment of its pathway.

1. RXN-11481, EC 4.2.1.59
   3-hydroxypimeloyl-ACP-methyl-esters → Enoylpimeloyl-ACP-methyl-esters + H2O  (cytosol)
   Genes: MDA3822730.1 or MDA3821339.1

2. 3-oxo-glutaryl-[acp] methyl ester synthase
   Malonyl-acp-methyl-ester + Malonyl-acyl-carrierprotein- ⇌ 3-Ketoglutaryl-ACP-methyl-ester + CO2 + ACP  (cytosol)
   Genes: MDA3823424.1

3. RXN-11477, EC 4.2.1.59
   3-Hydroxyglutaryl-ACP-methyl-ester → Enoylglutaryl-ACP-methyl-esters + H2O  (cytosol)
   Genes: MDA3822730.1 or MDA3821339.1

Subsystem: biotin biosynthesis I